Secondary transporters in an organism or community that the file does not name
Subsystem of 1252 (emmaatlls/git_repository_emma), a genome-scale metabolic model of an organism or community that the file does not name. It holds 5 reactions and 5 genes.
The model file names no subsystems; reactions are grouped by the subsystem or pathway that their identifiers have in BiGG, VMH, KEGG or MetaCyc, so a group may be only a fragment of its pathway.

reaction | equation | compartment | EC | gene rule | PMID
ABG4t2 | 4-aminobenzoate-glutamate [extracellular space] + H+ [extracellular space] → 4-aminobenzoate-glutamate [cytosol] + H+ [cytosol] | several | - | - | -
CAt6 | Calcium [cytosol] + Sodium [extracellular space] ⇌ Calcium [extracellular space] + Sodium [cytosol] | several | - | JKJOLH_02955 | -
SBTt2: D sorbitol transport in via proton symport | H+ [extracellular space] + D-Sorbitol [extracellular space] → H+ [cytosol] + D-Sorbitol [cytosol] | several | - | JKJOLH_00437 | -
r1143: Major Facilitator(MFS) TCDB:2.A.18.6.3 | L-Aspartate [extracellular space] + Sodium [extracellular space] → L-Aspartate [cytosol] + Sodium [cytosol] | several | - | JKJOLH_00345 or JKJOLH_00495 | -
r2136: Major Facilitator(MFS) TCDB:2.A.1.14.6 | Sodium [extracellular space] + Phosphate [extracellular space] → Sodium [cytosol] + Phosphate [cytosol] | several | - | JKJOLH_02679 | -